One subsystem of agita_genomic (mishakula-group/Dechloromonas_agitata_GSM), a genome-scale metabolic model of an organism or community that the file does not name: 26 reactions and 2 genes.

- NAD-c0 + Glycerol-c0 => H+-c0 + NADH-c0 + D-Glyceraldehyde-c0 in the cytosol. Glycerol:NAD+ oxidoreductase (EC 1.1.1.21, 1.1.1.139), encoded by NZ_KI912532_1_1578478_1579611 or NZ_KI912532_1_2258826_2259962. Closed in the default model.
- NADP-c0 + Glycerol-c0 <=> H+-c0 + NADPH-c0 + D-Glyceraldehyde-c0 in the cytosol. Glycerol:NADP+ oxidoreductase (EC 1.1.1.2), encoded by NZ_KI912532_1_2258826_2259962.
- NADP-c0 + Xylitol-c0 <=> H+-c0 + NADPH-c0 + Xylose-c0 in the cytosol. xylitol:NADP+ oxidoreductase (EC 1.1.1.21, 1.1.1.139), encoded by NZ_KI912532_1_2258826_2259962.
- NAD-c0 + L-Lyxitol-c0 <=> H+-c0 + NADH-c0 + L-Arabinose in the cytosol. L-Arabitol:NAD+ 1-oxidoreductase (EC 1.1.1.21, 1.1.1.139), encoded by NZ_KI912532_1_2258826_2259962.
- NADP-c0 + L-Lyxitol-c0 <=> H+-c0 + NADPH-c0 + L-Arabinose in the cytosol. L-Arabitol:NADP+ 1-oxidoreductase (EC 1.1.1.21, 1.1.1.139), encoded by NZ_KI912532_1_2258826_2259962.
- NADP-c0 + Sorbitol-c0 <=> H+-c0 + D-Glucose-c0 + NADPH-c0 in the cytosol. D-Glucitol:NADP+ 1-oxidoreductase (EC 1.1.1.21, 1.1.1.139), encoded by NZ_KI912532_1_2258826_2259962.
- NAD-c0 + D-Lactaldehyde-c0 <=> H+-c0 + NADH-c0 + 2-Oxopropanal-c0 in the cytosol. (R)-Lactaldehyde:NAD+ oxidoreductase (EC 1.1.1.21, 1.1.1.139), encoded by NZ_KI912532_1_2258826_2259962.
- NAD-c0 + L-Lactaldehyde-c0 <=> H+-c0 + NADH-c0 + 2-Oxopropanal-c0 in the cytosol. Lactaldehyde:NAD+ 1-oxidoreductase (EC 1.1.1.21, 1.1.1.139), encoded by NZ_KI912532_1_2258826_2259962.
- NADP-c0 + 1,2-Propanediol <=> H+-c0 + NADPH-c0 + L-Lactaldehyde-c0 in the cytosol. Propane-1,2-diol:NAD+ 1-oxidoreductase (EC 1.1.1.21, 1.1.1.139), encoded by NZ_KI912532_1_2258826_2259962.
- NADP-c0 + Alditol <=> H+-c0 + NADPH-c0 + Aldose in the cytosol. Alditol:NADP+ 1-oxidoreductase (EC 1.1.1.21, 1.1.1.139), encoded by NZ_KI912532_1_2258826_2259962.
- H+-c0 + NADH-c0 + Galactose-c0 <=> NAD-c0 + Dulcose-c0 in the cytosol. galactitol:NAD+ 1-oxidoreductase (EC 1.1.1.21, 1.1.1.139), encoded by NZ_KI912532_1_2258826_2259962.
- H+-c0 + NADPH-c0 + Galactose-c0 <=> NADP-c0 + Dulcose-c0 in the cytosol. galactitol:NADP+ 1-oxidoreductase (EC 1.1.1.21, 1.1.1.139), encoded by NZ_KI912532_1_2258826_2259962.
- H+-c0 + NADH-c0 + beta D-Galactose-c0 <=> NAD-c0 + Dulcose-c0 in the cytosol. galactitol:NAD+ 1-oxidoreductase (EC 1.1.1.21, 1.1.1.139), encoded by NZ_KI912532_1_2258826_2259962.
- H+-c0 + NADH-c0 + Galactose-c0 <=> NAD-c0 + Dulcose-c0 in the cytosol. galactitol:NAD+ 1-oxidoreductase (EC 1.1.1.21, 1.1.1.139), encoded by NZ_KI912532_1_2258826_2259962.
- H+-c0 + NADPH-c0 + beta D-Galactose-c0 <=> NADP-c0 + Dulcose-c0 in the cytosol. galactitol:NADP+ 1-oxidoreductase (EC 1.1.1.21, 1.1.1.139), encoded by NZ_KI912532_1_2258826_2259962.
- H+-c0 + NADPH-c0 + Galactose-c0 <=> NADP-c0 + Dulcose-c0 in the cytosol. galactitol:NADP+ 1-oxidoreductase (EC 1.1.1.21, 1.1.1.139), encoded by NZ_KI912532_1_2258826_2259962.
- NADP-c0 + Xylitol-c0 <=> H+-c0 + NADPH-c0 + alpha-D-Xylose in the cytosol. xylitol:NADP+ oxidoreductase (EC 1.1.1.21, 1.1.1.139), encoded by NZ_KI912532_1_2258826_2259962.
- NADP-c0 + Xylitol-c0 <=> H+-c0 + NADPH-c0 + beta-D-Xylose in the cytosol. xylitol:NADP+ oxidoreductase (EC 1.1.1.21, 1.1.1.139), encoded by NZ_KI912532_1_2258826_2259962.
- NAD-c0 + L-Lyxitol-c0 <=> H+-c0 + NADH-c0 + beta-L-Arabinose in the cytosol. L-Arabitol:NAD+ 1-oxidoreductase (EC 1.1.1.21, 1.1.1.139), encoded by NZ_KI912532_1_2258826_2259962.
- NADP-c0 + L-Lyxitol-c0 <=> H+-c0 + NADPH-c0 + beta-L-Arabinose in the cytosol. L-Arabitol:NADP+ 1-oxidoreductase (EC 1.1.1.21, 1.1.1.139), encoded by NZ_KI912532_1_2258826_2259962.
- NAD-c0 + L-Lyxitol-c0 <=> H+-c0 + NADH-c0 + alpha-L-Arabinose in the cytosol. L-Arabitol:NAD+ 1-oxidoreductase (EC 1.1.1.21, 1.1.1.139), encoded by NZ_KI912532_1_2258826_2259962.
- NADP-c0 + L-Lyxitol-c0 <=> H+-c0 + NADPH-c0 + alpha-L-Arabinose in the cytosol. L-Arabitol:NADP+ 1-oxidoreductase (EC 1.1.1.21, 1.1.1.139), encoded by NZ_KI912532_1_2258826_2259962.
- NAD-c0 + L-Lactaldehyde-c0 <=> H+-c0 + NADH-c0 + 2-Oxopropanal-c0 in the cytosol. Lactaldehyde:NAD+ 1-oxidoreductase (EC 1.1.1.21, 1.1.1.139), encoded by NZ_KI912532_1_2258826_2259962.
- NADP-c0 + (S)-Propane-1,2-diol-c0 <=> H+-c0 + NADPH-c0 + L-Lactaldehyde-c0 in the cytosol. Propane-1,2-diol:NAD+ 1-oxidoreductase (EC 1.1.1.21, 1.1.1.139), encoded by NZ_KI912532_1_2258826_2259962.
- NADP-c0 + (R)-1,2-Propanediol-c0 => H+-c0 + NADPH-c0 + D-Lactaldehyde-c0 in the cytosol. Propane-1,2-diol:NAD+ 1-oxidoreductase (EC 1.1.1.21, 1.1.1.139), encoded by NZ_KI912532_1_2258826_2259962. Closed in the default model.
- NAD-c0 + Alditol => H+-c0 + NADH-c0 + Aldose in the cytosol. Alditol:NAD+ 1-oxidoreductase (EC 1.1.1.21, 1.1.1.139), encoded by NZ_KI912532_1_2258826_2259962. Closed in the default model.

Subsystem: D-arabinose degradation V